output_pathwaytools_IAI1 (PaulineGHG/aucomana): Arg/N-end rule pathway (eukaryotic)
Organism: an organism or community that the file does not name
4 reactions and 1 gene.

1. methionine aminopeptidase (RXN-17874)
   an N-terminal-L-methionyl-L-cysteinyl-[protein] + H2O => an N-terminal L-cysteinyl-[protein] + L-methionine  (cytosol)
   Genes: ECIAI1_0165

2. RXN-17881
   an N-terminal L-cysteinyl-[protein] + hydrogen peroxide => an N-terminal 3-sulfeno-L-alanyl-[protein] + H2O  (cytosol)

3. RXN-17882
   an N-terminal 3-sulfeno-L-alanyl-[protein] + hydrogen peroxide => an N-terminal 3-sulfino-L-alanyl-[protein] + H2O  (cytosol)

4. RXN-17883
   an N-terminal 3-sulfino-L-alanyl-[protein] + hydrogen peroxide => an N-terminal 3-sulfo-L-alanyl-[protein] + H2O + H+  (cytosol)